AGORA2 Enterococcus faecium UAA951, a genome-scale metabolic model of Enterococcus faecium UAA951: subsystems with one or two reactions

- 2-Hydroxymuconate ⇌ 4-Oxalocrotonate in the cytosol. 4-oxalocrotonate tautomerase (EC 5.3.2.6), encoded by U9I_RS12105.
- 2-Carboxy-2,5-dihydro-5-oxofuran-2-acetate + proton → 5-Oxo-4,5-dihydrofuran-2-acetate + Carbon dioxide in the cytosol. 4-carboxymuconolactone decarboxylase (EC 4.1.1.44), encoded by U9I_RS09640.
Subsystem: Benzoate degradation

- (S)-2-Acetolactate + proton → (R)-Acetoin + Carbon dioxide in the cytosol. acetolactate decarboxylase (EC 4.1.1.5), encoded by U9I_RS09785.
- (R)-Acetoin + Coenzyme A + Nicotinamide adenine dinucleotide ⇌ Acetaldehyde + Acetyl-CoA + proton + Nicotinamide adenine dinucleotide - reduced in the cytosol. acetoin dehydrogenase complex (EC 2.3.1.190), no gene assigned.
Subsystem: Butanoate metabolism

- acyl carrier protein + Acetyl-CoA ⇌ Acetyl-ACP + Coenzyme A in the cytosol. Acetyl Coenzyme A Acp Transacylase (EC 2.3.1.38), encoded by U9I_RS12200 and U9I_RS12220.
- acyl carrier protein + Malonyl-CoA ⇌ Coenzyme A + Malonyl-[acyl-carrier protein] in the cytosol. Malonyl Coenzyme A-Acp Transacylase (EC 2.3.1.85), encoded by U9I_RS12210.
Subsystem: Fatty acid oxidation

- (2-Aminoethyl)phosphonate + Pyruvate → L-alanine + Phosphonoacetaldehyde in the cytosol. 2 aminoethylphosphonate pyruvate transaminase (EC 2.6.1.37), encoded by U9I_RS09440.
Subsystem: Phosphonate and phosphinate metabolism

- L-ascorbate-6-phosphate + Water → 3-keto-L-gulonate-6-phosphate + proton in the cytosol. L-ascorbate 6-phosphate lactonase (EC 3.1.1.-), encoded by U9I_RS06295.
Subsystem: Ascorbate and aldarate metabolism

- Holocarboxylase (biotin covalent bound to Lys residue of apoC) + ATP + Bicarbonate → ADP + Carboxybiotin-carboxyl-carrier protein + proton + hydrogenphosphate in the cytosol. biotin-carboxyl-carrier-protein:carbon-dioxide ligase (ADP-forming), encoded by U9I_RS12195 and U9I_RS05245 and unknown gene and U9I_RS12185.
Subsystem: Biotin metabolism

- Coproporphyrinogen III + 2 proton + O2 → 2 Carbon dioxide + 2 Water + Protoporphyrinogen IX in the cytosol. Coproporphyrinogen Oxidase (O2 Required) (EC 1.3.3.3), encoded by U9I_RS09295.
Subsystem: Heme synthesis

- dTTP + D-Glucose 1-phosphate + proton → dTDP-glucose(2-) + Diphosphate in the cytosol. Glucose-1-Phosphate Thymidylyltransferase (EC 2.7.7.24), encoded by U9I_RS12535.
- dTDP-glucose(2-) → dTDP-4-dehydro-6-deoxy-alpha-D-glucose(2-) + Water in the cytosol. DTDPglucose 4, 6-Dehydratase (EC 4.2.1.46), encoded by U9I_RS12460 or U9I_RS12525.
Subsystem: Nucleotide sugar metabolism

- L-Glutamate 5-semialdehyde → 1-Pyrroline-5-carboxylate + Water + proton in the cytosol. L-Glutamate 5-Semialdehyde Dehydratase (Spontaneous), no gene assigned.
- Carbamoyl phosphate + Ornithine ⇌ L-citrulline + proton + hydrogenphosphate in the cytosol. ornithine carbamoyltransferase (EC 2.1.3.3), encoded by 1158543.3.1650_21.peg.
Subsystem: Urea cycle

- Water + Lactulose → D-Fructose + D-Galactose in the cytosol. B-galactosidase (Lactulose), encoded by 1158543.3.1557_14.peg or 1158543.3.1558_13.peg.
Subsystem: Heparan sulfate degradation

- ATP + L-glutamate + tRNA (Glu) → AMP + L-Glutamyl-tRNA(Glu) + Diphosphate in the cytosol. Glutamyl-tRNA synthetase (EC 6.1.1.17), encoded by U9I_RS05810.
Subsystem: tRNA Charging

- Carbon dioxide + Water ⇌ proton + Bicarbonate in the cytosol. Carboxylic Acid Dissociation (EC 4.2.1.1), no gene assigned.
Subsystem: Miscellaneous

- Water + selenomethionine ⇌ 2-Oxobutanoate + Methaneselenol + Ammonium in the cytosol. Cystathionine Gamma-Lyase (EC 4.4.1.1), encoded by 1158543.3.2717.peg.
Subsystem: Selenoamino acid metabolism

- Water + Isochorismate → 2,3-Dihydro-2,3-dihydroxybenzoate + Pyruvate in the cytosol. isochorismatase (EC 3.3.2.1), encoded by U9I_RS14345 or U9I_RS08660.
Subsystem: Biosynthesis of siderophore group nonribosomal peptides

- Water + Phosphonoacetaldehyde → Acetaldehyde + hydrogenphosphate in the cytosol. phosphonoacetaldehyde hydrolase (EC 3.11.1.1), encoded by U9I_RS09450 or U9I_RS09445.
Subsystem: Aminophosphonate metabolism

- Water + Diphosphate → proton + 2 hydrogenphosphate in the cytosol. Inorganic Diphosphatase (EC 3.6.1.1), encoded by U9I_RS06905.
Subsystem: Oxidative phosphorylation

- ATP + Lipoate ⇌ lipoyl-AMP(1-) + Diphosphate in the cytosol. RE1944 (EC 2.3.1.65), encoded by U9I_RS13175.
Subsystem: Lipoate metabolism

- dTDP-4-dehydro-6-deoxy-L-mannose(2-) + proton + Nicotinamide adenine dinucleotide phosphate - reduced ⇌ dTDP-L-rhamnose + Nicotinamide adenine dinucleotide phosphate in the cytosol. dTDP-4-dehydrorhamnose reductase, reversible (EC 1.1.1.133), encoded by U9I_RS12520.
Subsystem: Lipopolysaccharide biosynthesis

- Water + Peptide-L-methionine + Oxidized thioredoxin ⇌ Peptide-L-methionine (R)-S-oxide + Reduced thioredoxin in the cytosol. Peptide-methionine thioredoxin-disulfide S-oxidoreductase, encoded by U9I_RS04355.
Subsystem: Others

- proton + Nicotinamide adenine dinucleotide phosphate - reduced + Oxidized thioredoxin ⇌ Nicotinamide adenine dinucleotide phosphate + Reduced thioredoxin in the cytosol. Thioredoxin reductase (EC 1.8.1.9), encoded by U9I_RS10680 or U9I_RS15950.
Subsystem: Sulfur metabolism

- ATP + D-glycerate → 3-Phospho-D-glycerate + ADP + proton in the cytosol. ATP:(R)-Glycerate 3-Phosphotransferase Ec:2.7.1.31, encoded by U9I_RS05320 or U9I_RS08935 or U9I_RS13685.
Subsystem: Unassigned